Pathway: Polyketide sugar unit biosynthesis - Lacticaseibacillus paracasei ATCC 334
KEGG pathway lca00523
Organism: Lacticaseibacillus paracasei ATCC 334 (Prokaryotes > Bacteria > Bacilli > Lacticaseibacillus)
Derived from the reference map by orthology, which does not show that the pathway is active here.
Only part of this genome's gene assignments is listed here.
Class: Metabolism > Metabolism of terpenoids and polyketides

[dTDP-L-Rha biosynthesis, Glc-1P => dTDP-L-Rha (module M00793, complete in this genome)]
Step 1: D-Glucose 1-phosphate => dTDP-glucose. dTTP + D-Glucose 1-phosphate <=> Diphosphate + dTDP-glucose (R02328, EC 2.7.7.24). Catalysed by glucose-1-phosphate thymidylyltransferase: LSEI_2015.
Step 2: dTDP-glucose => dTDP-4-oxo-6-deoxy-D-glucose. dTDP-glucose <=> dTDP-4-oxo-6-deoxy-D-glucose + H2O (R06513, EC 4.2.1.46). Catalysed by dTDP-glucose 4,6-dehydratase: LSEI_2013, LSEI_2054.
Step 3: dTDP-4-oxo-6-deoxy-D-glucose <=> dTDP-4-dehydro-beta-L-rhamnose (R06514, EC 5.1.3.13). Catalysed by dTDP-4-dehydrorhamnose 3,5-epimerase: LSEI_2014.
Step 4: dTDP-4-dehydro-beta-L-rhamnose => dTDP-L-rhamnose. dTDP-L-rhamnose + NADP+ <=> dTDP-4-dehydro-beta-L-rhamnose + NADPH + H+ (R02777, EC 1.1.1.133). Catalysed by dTDP-4-dehydrorhamnose reductase: LSEI_2012.

[Modules complete in this genome]
  dTDP-L-Rha biosynthesis, Glc-1P => dTDP-L-Rha (M00793)
